Glutamate metabolism in Prevotella melaninogenica ATCC 25845
Subsystem of Prevotella melaninogenica ATCC 25845 (Bhagyasri20/ScRNA_seq), a genome-scale metabolic model of Prevotella melaninogenica ATCC 25845. It holds 5 reactions and 7 genes.
The model file names no subsystems; reactions are grouped by the subsystem or pathway that their identifiers have in BiGG, VMH, KEGG or MetaCyc, so a group may be only a fragment of its pathway.

1. L-Glutamate:NADP+ oxidoreductase (transaminating)
   2 L-glutamate + NADP+ <-> 2-Oxoglutarate + L-glutamine + H+ + NADPH  (cytosol)
   Genes: g.2241.peg.1138 and unknown gene

2. Glutamate dehydrogenase (NADP), EC 1.4.1.13, 1.4.1.3, 1.4.1.4
   L-glutamate + H2O + NADP+ <-> 2-Oxoglutarate + H+ + NADPH + Ammonium  (cytosol)
   Genes: 553174.6.353_8.peg or 553174.6.583_8.peg

3. Glutamate synthase (NADH2), EC 1.4.1.14
   2-Oxoglutarate + L-glutamine + H+ + NADH -> 2 L-glutamate + NAD+  (cytosol)
   Genes: 553174.6.1942_2.peg

4. Glutamine Synthetase, EC 6.3.1.2
   ATP-energy + L-glutamate + Ammonium -> ADP + L-glutamine + H+ + phosphate  (cytosol)
   Genes: 553174.6.224_19.peg or 553174.6.526_18.peg

5. Glutamate synthase (NADPH), EC 1.4.1.13
   2-Oxoglutarate + L-glutamine + H+ + NADPH -> 2 L-glutamate + NADP+  (cytosol)
   Genes: 553174.3.peg.1433

Genes: g.2241.peg.1138, 553174.6.224_19.peg, 553174.6.526_18.peg, 553174.6.353_8.peg, 553174.6.583_8.peg, 553174.6.1942_2.peg, 553174.3.peg.1433